# De Novo Triacylglycerol Biosynthesis TG(i-15:0/18:0/18:3(6Z,9Z,12Z)) (SMP0085650, PW086669)

Organism: Caenorhabditis elegans
Category: Metabolite Pathway / Metabolic

## Description
A triglyceride (TG, triacylglycerol, TAG, or triacylglyceride) is an ester derived from glycerol and three fatty acids. Triglycerides are the main constituents of body fat in humans and other animals, as well as vegetable fat (Wikipedia). De novo biosynthesis of triglycerides is also known as the phosphatidic acid pathway. All membrane-localized enzymes are coloured dark green in the image. First, dihydroxyacetone phosphate (or glycerone phosphate) from glycolysis is used by the cytoplasmic enzyme glycerol-3-phosphate dehydrogenase [NAD(+)] to synthesize sn-glycerol 3-phosphate. Second, the mitochondrial outer membrane enzyme glycerol-3-phosphate acyltransferase esterifies an acyl-group to the sn-1 position of sn-glycerol 3-phosphate to form 1-acyl-sn-glycerol 3-phosphate (lysophosphatidic acid or LPA). The next three steps are localized to the endoplasmic reticulum membrane. The enzyme 1-acyl-sn-glycerol-3-phosphate acyltransferase converts LPA into phosphatidic acid (1,2-diacyl-sn-glycerol 3-phosphate) by esterifying an acyl-group to the sn-2 position of the glycerol backbone. Next, phosphatidate phosphatase catalyzes the conversion of phosphatidic acid into diacylglycerol. Last, the enzyme diacylglycerol O-acyltransferase synthesizes triacylglycerol from diacylglycerol and a fatty acyl-CoA.

## Reactions
1. NADH + Dihydroxyacetone phosphate + Hydrogen Ion => NAD + Glycerol 3-phosphate; catalyst: Glycerol-3-phosphate dehydrogenase [NAD(+)], cytoplasmic (gpdh-2)
2. Isopentadecanoyl-CoA + Glycerol 3-phosphate => Coenzyme A + LPA(i-15:0/0:0); catalyst: Probable glycerol-3-phosphate acyltransferase, mitochondrial (acl-6)
3. Transport: LPA(i-15:0/0:0) [Mitochondrial Outer Membrane] => LPA(i-15:0/0:0) [Endoplasmic Reticulum Membrane]
4. LPA(i-15:0/0:0) + Stearoyl-CoA => Coenzyme A + PA(i-15:0/18:0); catalyst: Putative 1-acyl-sn-glycerol-3-phosphate acyltransferase acl-1 (acl-1)
5. PA(i-15:0/18:0) + Water => DG(i-15:0/18:0/0:0) + Phosphate; catalyst: LiPIN (Mammalian lipodystrophy associated) homolog (lpin-1)
6. gamma-Linolenoyl-CoA + DG(i-15:0/18:0/0:0) => Coenzyme A + TG(i-15:0/18:0/18:3(6Z,9Z,12Z)); catalyst: O-acyltransferase (mboa-2)

## Linked pathways
Glycolysis via Dihydroxyacetone phosphate

## Proteins
Probable glycerol-3-phosphate dehydrogenase 2 (gpdh-2, P34517); O-acyltransferase (mboa-2, Q9NCE1); LiPIN (Mammalian lipodystrophy associated) homolog (lpin-1, Q9XXT5); Putative 1-acyl-sn-glycerol-3-phosphate acyltransferase acl-1 (acl-1, Q93841); Probable glycerol-3-phosphate acyltransferase, mitochondrial (acl-6, Q22949)

## Metabolites
Coenzyme A; DG(i-15:0/18:0/0:0); Dihydroxyacetone phosphate; Glycerol 3-phosphate; Hydrogen Ion; Isopentadecanoyl-CoA; LPA(i-15:0/0:0); NAD; NADH; PA(i-15:0/18:0); Phosphate; Stearoyl-CoA; TG(i-15:0/18:0/18:3(6Z,9Z,12Z)); Water; gamma-Linolenoyl-CoA

## References
PMID 8944226, PMID 28978773, PMID 26121959, PMID 7906398, PMID 9851916, PMID 11171173